# Cysteine and methionine metabolism - Saccharolobus islandicus L.D.8.5
KEGG pathway sii00270
Organism: Saccharolobus islandicus L.D.8.5 (Prokaryotes > Archaea > Thermoproteota > Saccharolobus)
Projected from a reference pathway through KEGG orthologs, so not all of it need apply to this organism.
Class: Metabolism > Amino acid metabolism

Cysteine and methionine are sulfur-containing amino acids. Cysteine is synthesized from serine through different pathways in different organism groups. In bacteria and plants, cysteine is converted from serine (via acetylserine) by transfer of hydrogen sulfide. In animals, methionine-derived homocysteine is used as sulfur source and its condensation product with serine (cystathionine) is converted to cysteine. Cysteine is metabolized to pyruvate in multiple routes. Methionine is an essential amino acid, which animals cannot synthesize. In bacteria and plants, methionine is synthesized from aspartate. S-Adenosylmethionine (SAM), synthesized from methionine and ATP, is a methyl group donor in many important transfer reactions including DNA methylation for regulation of gene expression. SAM may also be used to regenerate methionine in the methionine salvage pathway.

[Methionine biosynthesis, aspartate => homoserine => methionine (module M00017, partly present)]
Step 1: L-Aspartate => 4-Phospho-L-aspartate. ATP + L-Aspartate <=> ADP + 4-Phospho-L-aspartate (R00480, EC 2.7.2.4). Catalysed by aspartate kinase: LD85_1453.
Step 2: 4-Phospho-L-aspartate => L-Aspartate 4-semialdehyde. L-Aspartate 4-semialdehyde + Orthophosphate + NADP+ <=> 4-Phospho-L-aspartate + NADPH + H+ (R02291, EC 1.2.1.11). Catalysed by aspartate-semialdehyde dehydrogenase: LD85_1454.
Step 3: L-Aspartate 4-semialdehyde <=> L-Homoserine. L-Homoserine + NAD+ <=> L-Aspartate 4-semialdehyde + NADH + H+ (R01773, EC 1.1.1.3). Catalysed by homoserine dehydrogenase: LD85_1686. Alternatively: L-Homoserine + NADP+ <=> L-Aspartate 4-semialdehyde + NADPH + H+ (R01775, EC 1.1.1.3). Catalysed by homoserine dehydrogenase: LD85_1686.
Step 4: L-Homoserine <=> O-Succinyl-L-homoserine. Reaction R01777. No gene is listed for this step.
Step 5: O-Succinyl-L-homoserine => L-Cystathionine. O-Succinyl-L-homoserine + L-Cysteine <=> L-Cystathionine + Succinate (R03260, EC 2.5.1.48). Catalysed by cystathionine gamma-synthase: LD85_0169.
Step 6: From the product of step 3: L-Homoserine => O-Phospho-L-homoserine. ATP + L-Homoserine <=> ADP + O-Phospho-L-homoserine (R01771, EC 2.7.1.39). Catalysed by homoserine kinase: LD85_0168.
Step 7: O-Phospho-L-homoserine => L-Cystathionine. Reaction R13363. No gene is listed for this step.
Step 8: L-Cystathionine => L-Homocysteine. Reaction R01286. No gene is listed for this step.
Step 9: L-Homocysteine => L-Methionine. 5-Methyltetrahydropteroyltri-L-glutamate + L-Homocysteine <=> Tetrahydropteroyltri-L-glutamate + L-Methionine (R04405, EC 2.1.1.14). Catalysed by 5-methyltetrahydropteroyltriglutamate--homocysteine methyltransferase: LD85_1953, LD85_1954.

[Methionine degradation (module M00035, partly present)]
Step 1: L-Methionine => S-Adenosyl-L-methionine. Orthophosphate + Diphosphate + S-Adenosyl-L-methionine <=> ATP + L-Methionine + H2O (R00177, EC 2.5.1.6). Catalysed by S-adenosylmethionine synthetase: LD85_2195.
Step 2: S-Adenosyl-L-methionine => S-Adenosyl-L-homocysteine. S-Adenosyl-L-methionine + DNA cytosine <=> S-Adenosyl-L-homocysteine + 5-Methylcytosine in DNA (R04858, EC 2.1.1.37). Catalysed by DNA (cytosine-5)-methyltransferase 1: LD85_2094.
Step 3: S-Adenosyl-L-homocysteine => L-Homocysteine. S-Adenosyl-L-homocysteine + H2O <=> Adenosine + L-Homocysteine (R00192, EC 3.13.2.1). Catalysed by adenosylhomocysteinase: LD85_1591.
Step 4: L-Serine + L-Homocysteine => L-Cystathionine. Reaction R01290. No gene is listed for this step.

[Further reactions]
S-Adenosyl-L-methionine => S-Adenosylmethioninamine. S-Adenosyl-L-methionine + H+ <=> S-Adenosylmethioninamine + CO2 (R00178, EC 4.1.1.50). Catalysed by S-adenosylmethionine decarboxylase: LD85_1753, LD85_1796.
S-Adenosylmethioninamine => 5'-Methylthioadenosine. S-Adenosylmethioninamine + Putrescine <=> 5'-Methylthioadenosine + Spermidine (R01920, EC 2.5.1.16). Catalysed by spermidine synthase: LD85_1590.
5'-Methylthioadenosine => S-Methyl-5-thio-D-ribose 1-phosphate. 5'-Methylthioadenosine + Orthophosphate <=> Adenine + S-Methyl-5-thio-D-ribose 1-phosphate (R01402, EC 2.4.2.28). Catalysed by 5'-methylthioadenosine phosphorylase: LD85_0144, LD85_2924.
5'-Methylthioadenosine => 5'-S-Methyl-5'-thioinosine. 5'-Methylthioadenosine + H2O <=> 5'-S-Methyl-5'-thioinosine + Ammonia (R09660, EC 3.5.4.31). Catalysed by 5-methylthioadenosine/S-adenosylhomocysteine deaminase: LD85_1666.
S-Inosyl-L-homocysteine => S-Adenosyl-L-homocysteine. S-Adenosyl-L-homocysteine + H2O <=> S-Inosyl-L-homocysteine + Ammonia (R00193, EC 3.5.4.28). Catalysed by 5-methylthioadenosine/S-adenosylhomocysteine deaminase: LD85_1666.
O-Acetyl-L-homoserine => L-Homocysteine. O-Acetyl-L-homoserine + Thiosulfate + Thioredoxin + H+ <=> L-Homocysteine + Sulfite + Thioredoxin disulfide + Acetate (R02026). Catalysed by cystathionine gamma-synthase: LD85_0169.
O-Acetyl-L-homoserine => L-Cystathionine. O-Acetyl-L-homoserine + L-Cysteine <=> L-Cystathionine + Acetate (R03217, EC 2.5.1.48). Catalysed by cystathionine gamma-synthase: LD85_0169.
O-Succinyl-L-homoserine => 2-Oxobutanoate. O-Succinyl-L-homoserine + H2O <=> 2-Oxobutanoate + Succinate + Ammonia (R00999, EC 2.5.1.48). Catalysed by cystathionine gamma-synthase: LD85_0169.
O-Succinyl-L-homoserine => L-Homocysteine. O-Succinyl-L-homoserine + Hydrogen sulfide <=> L-Homocysteine + Succinate (R01288, EC 2.5.1.48). Catalysed by cystathionine gamma-synthase: LD85_0169.
3-Sulfino-L-alanine => 3-Sulfinylpyruvate. 3-Sulfino-L-alanine + 2-Oxoglutarate <=> 3-Sulfinylpyruvate + L-Glutamate (R02619, EC 2.6.1.1). Catalysed by aspartate aminotransferase: LD85_1437.
Mercaptopyruvate => Pyruvate. Mercaptopyruvate + Thioredoxin <=> Hydrogen sulfide + Pyruvate + Thioredoxin disulfide (R03105, EC 2.8.1.2). Catalysed by thiosulfate/3-mercaptopyruvate sulfurtransferase: LD85_2733, LD85_1321.
L-Cysteine <=> Mercaptopyruvate. L-Cysteine + 2-Oxoglutarate <=> Mercaptopyruvate + Glutamate (R00896, EC 2.6.1.1). Catalysed by aspartate aminotransferase: LD85_1437.
L-Cysteate <=> 3-Sulfopyruvate. L-Cysteate + 2-Oxoglutarate <=> 3-Sulfopyruvate + L-Glutamate (R02433, EC 2.6.1.1). Catalysed by aspartate aminotransferase: LD85_1437.
3-Phosphonooxypyruvate <=> 3-Phospho-D-glycerate. 3-Phospho-D-glycerate + NAD+ <=> 3-Phosphonooxypyruvate + NADH + H+ (R01513, EC 1.1.1.95). Catalysed by D-3-phosphoglycerate dehydrogenase / 2-oxoglutarate reductase: LD85_1428.
(2R)-3-Sulfolactate <=> 3-Sulfopyruvate. (2R)-3-Sulfolactate + NAD+ <=> 3-Sulfopyruvate + NADH + H+ (R07136, EC 1.1.1.37). Catalysed by malate dehydrogenase: LD85_3051.
(2R)-3-Sulfolactate => HSO3- + Pyruvate. (2R)-3-Sulfolactate <=> Pyruvate + HSO3- (R07633, EC 4.4.1.24). Catalysed by (2R)-sulfolactate sulfo-lyase subunit alpha: LD85_0491; (2R)-sulfolactate sulfo-lyase subunit beta: LD85_0490.

[Compounds on the reference map, across all species]
S-Adenosyl-L-methionine; S-Adenosyl-L-homocysteine; Pyruvate; L-Alanine; L-Aspartate; Glutathione; Sulfate; L-Serine; L-Methionine; Sulfite; L-Cysteine; 2-Oxobutanoate; L-Homocysteine; 5'-Methylthioadenosine; 3-Phospho-D-glycerate; L-Homoserine; Hydrogen sulfide; Methanethiol; L-Aspartate 4-semialdehyde; L-Cystine; L-Cysteate; 3-Sulfino-L-alanine; D-Cysteine; Mercaptopyruvate; O-Acetyl-L-serine; O-Phospho-L-serine; O-Acetyl-L-homoserine; O-Phospho-L-homoserine; O-Succinyl-L-homoserine; S-Adenosylmethioninamine; 4-Methylthio-2-oxobutanoic acid; 1-Aminocyclopropane-1-carboxylate; L-Homocystine; Thiocysteine; Dehydroalanine; L-Cystathionine; (S)-2-Aminobutanoate; L-Methionine S-oxide; 4-Phospho-L-aspartate; 5-Methylthio-D-ribose; N-Formylmethionine; 3-Phosphonooxypyruvate; S-Inosyl-L-homocysteine; S-Ribosyl-L-homocysteine; S-Methyl-5-thio-D-ribose 1-phosphate; S-Methyl-5-thio-D-ribulose 1-phosphate; Nicotianamine; Aminoacyl-L-methionine; S-Glutathionyl-L-cysteine; 3-Sulfinylpyruvate; 3-Sulfopyruvate; 3-Mercaptolactate; S-Sulfo-L-cysteine; Ethylene; 3-(Methylthio)propanoate; Sulfur dioxide; 1-Deoxy-D-xylulose 5-phosphate; HSO3-; (S)-3-Sulfolactate; (2R)-3-Sulfolactate; 1,2-Dihydroxy-5-(methylthio)pent-1-en-3-one; 2,3-Diketo-5-methylthiopentyl-1-phosphate; 2-Hydroxy-3-keto-5-methylthiopentenyl-1-phosphate; N-Acyl-L-homoserine lactone; 5'-S-Methyl-5'-thioinosine; gamma-L-Glutamyl-L-2-aminobutyrate; Ophthalmate; S-Methyl-1-thio-D-xylulose 5-phosphate

[Related pathways]
Glycolysis / Gluconeogenesis; Alanine, aspartate and glutamate metabolism; Glycine, serine and threonine metabolism; Valine, leucine and isoleucine biosynthesis; Taurine and hypotaurine metabolism; Glutathione metabolism; Pyruvate metabolism; Propanoate metabolism; Pantothenate and CoA biosynthesis; Terpenoid backbone biosynthesis; Sulfur metabolism
